# Aminobenzoate degradation - Arthrobacter sp. Hiyo8
KEGG pathway arh00627
Organism: Arthrobacter sp. Hiyo8 (Prokaryotes > Bacteria > Actinomycetota > Arthrobacter)
Genes are placed on KEGG's reference pathway by orthology. The organism may not use every step.
Class: Metabolism > Xenobiotics biodegradation and metabolism

[Reactions]
Anthraniloyl-CoA => 2-Amino-5-oxocyclohex-1-enecarbonyl-CoA. Anthraniloyl-CoA + Oxygen + 2 NADH + 2 H+ <=> 2-Amino-5-oxocyclohex-1-enecarbonyl-CoA + H2O + 2 NAD+ (R03998, EC 1.14.13.40). Catalysed by anthraniloyl-CoA monooxygenase: AHiyo8_40740.
Anthraniloyl-CoA => 2-Amino-5-oxocyclohex-1-enecarbonyl-CoA. Anthraniloyl-CoA + Oxygen + 2 NADPH + 2 H+ <=> 2-Amino-5-oxocyclohex-1-enecarbonyl-CoA + H2O + 2 NADP+ (R03999, EC 1.14.13.40). Catalysed by anthraniloyl-CoA monooxygenase: AHiyo8_40740.
Benzoyl phosphate => Benzoate. Benzoyl phosphate + H2O <=> Benzoate + Orthophosphate (R01421, EC 3.6.1.7). Catalysed by acylphosphatase: AHiyo8_27460.
Phenol => Catechol. Phenol + Oxygen + NADPH + H+ <=> Catechol + NADP+ + H2O (R00815, EC 1.14.13.7). Catalysed by phenol 2-monooxygenase (NADPH): AHiyo8_37330.
Crotonoyl-CoA => (S)-3-Hydroxybutanoyl-CoA. (S)-3-Hydroxybutanoyl-CoA <=> Crotonoyl-CoA + H2O (R03026, EC 4.2.1.17). Catalysed by enoyl-CoA hydratase: AHiyo8_29970.
Benzamide => Benzoate. Benzamide + H2O <=> Benzoate + Ammonia (R05590, EC 3.5.1.4). Catalysed by amidase: AHiyo8_24870, AHiyo8_61050.
